One subsystem of SRR9220567.asm1 (Gibbons-Lab/2021_microbiome_course_data), a genome-scale metabolic model of an organism or community that the file does not name: 14 reactions and 14 genes.
The model file names no subsystems; reactions are grouped by the subsystem or pathway that their identifiers have in BiGG, VMH, KEGG or MetaCyc, so a group may be only a fragment of its pathway.

1. 6PHBG_2
   Cellobiose 6 phosphate C12H21O14P + H2O => D-Glucose 6-phosphate + D-Glucose + 2 H+  (cytosol)
   Genes: k141_219_44 or k141_283_63

2. Beta-fructofuranosidase
   H2O + Alpha,alpha'-Trehalose 6-phosphate <=> D-Fructose + D-Glucose 6-phosphate  (cytosol)
   Genes: k141_417_88

3. Maltose 6  phosphate glucosidase, EC 3.2.1.122
   H2O + Maltose 6'-phosphate <=> D-Glucose 6-phosphate + D-Glucose  (cytosol)
   Genes: k141_219_44 or k141_417_88

4. Beta-glucosidase, EC 3.2.1.21, 3.2.1.74
   Cellobiose + H2O <=> 2 D-Glucose  (cytosol)
   Genes: k141_223_141 or k141_292_38

5. Glycogen synthase  ADPGlc   4 units
   4 ADPglucose => 4 ADP + Glycogen 4 units linear glucan + 4 H+  (cytosol)
   Genes: k141_24_2

6. 1 4 alpha glucan branching enzyme  glyg4n   bglyg4n
   Glycogen 4 units linear glucan => Branching glycogen 4 units  (cytosol)
   Genes: k141_24_5

7. Glycogen phosphorylase  4 units
   Branching glycogen 4 units + 4 Phosphate => 4 D-Glucose 1-phosphate  (cytosol)
   Genes: k141_24_1

8. Glycogen debranching enzyme  bglyg4n   glyg4n
   Branching glycogen 4 units => Glycogen 4 units linear glucan  (cytosol)
   Genes: k141_24_4

9. Glycogen phosphorylase  4 units
   Glycogen 4 units linear glucan + 4 Phosphate => 4 D-Glucose 1-phosphate  (cytosol)
   Genes: k141_24_1

10. Isoamylase
   Branching glycogen 4 units + H2O => Maltotetraose  (cytosol)
   Genes: k141_24_4

11. Alpha glucosidase, EC 3.2.1.20
   H2O + Maltose => 2 D-Glucose  (cytosol)
   Genes: k141_468_24 or k141_486_106

12. Maltose phosphorylase, EC 2.4.1.8
   Maltose + Phosphate => Beta D Glucose 1 phosphate + D-Glucose  (cytosol)
   Genes: k141_459_35

13. PGMT_2
   Beta D Glucose 1 phosphate => D-Glucose 6-phosphate  (cytosol)
   Genes: k141_459_34

14. MNXR86162
   Maltose + Phosphate => H2O + Maltose 6'-phosphate  (cytosol)
   Genes: k141_21_19

Subsystem: Starch and sucrose metabolism